model_modified (SysBioChalmers/EnzymeConstrained_humanModels): Cholesterol biosynthesis 2
Organism: Homo sapiens
4 reactions and 3 genes.

1. HMR_1533, EC 1.3.1.72
   5alpha-cholesta-7,24-dien-3beta-ol + H+ + NADPH -> lathosterol + NADP+  (cytosol)
   Genes: DHCR24

2. HMR 1557 (HMR_1557), EC 1.14.21.6
   H+ + lathosterol + NADH + O2 -> 2 H2O + NAD+ + provitamin D3  (cytosol)
   Genes: SC5D

3. Cholesterol:NADP+ Delta7-Oxidoreductase (HMR_1565), EC 1.3.1.21
   H+ + NADPH + provitamin D3 -> cholesterol + NADP+  (cytosol)
   Genes: DHCR7

4. HMR_1558, EC 1.14.21.6
   H+ + lathosterol + NADPH + O2 -> 2 H2O + NADP+ + provitamin D3  (cytosol)
   Genes: SC5D